# Metabolic pathways - Bacillus cereus E33L (part 5 of 8)
KEGG pathway bcz01100
Organism: Bacillus cereus E33L (Prokaryotes > Bacteria > Bacilli > Bacillus)
The steps and any description are KEGG's general ones. This genome's genes are matched to them by orthology.

Guanine ribonucleotide degradation, GMP => Urate (module M00959, partly present):
4) Xanthine <=> Urate. Reaction R02103 or R02107. No gene is listed for this step.

Serine biosynthesis, glycerate-3P => serine (module M00020, partly present):
1) 3-Phospho-D-glycerate <=> 3-Phosphonooxypyruvate. 3-Phospho-D-glycerate + NAD+ <=> 3-Phosphonooxypyruvate + NADH + H+ (R01513, EC 1.1.1.95). Catalysed by D-3-phosphoglycerate dehydrogenase / 2-oxoglutarate reductase: serA (BCE33L2968).
2) 3-Phosphonooxypyruvate <=> O-Phospho-L-serine. O-Phospho-L-serine + 2-Oxoglutarate <=> 3-Phosphonooxypyruvate + L-Glutamate (R04173, EC 2.6.1.52). Catalysed by phosphoserine aminotransferase: serC (BCE33L2969).
3) O-Phospho-L-serine <=> L-Serine. Reaction R00582. No gene is listed for this step.

Acylglycerol degradation (module M00098, partly present):
1) Triacylglycerol <=> 1,2-Diacyl-sn-glycerol. Triacylglycerol + H2O <=> 1,2-Diacyl-sn-glycerol + Fatty acid (R02250, EC 3.1.1.3). Catalysed by triacylglycerol lipase: BCE33L2353, BCE33L4616.
2) 1,2-Diacyl-sn-glycerol <=> 1-Acylglycerol. 1,2-Diacyl-sn-glycerol + H2O <=> 1-Acylglycerol + Fatty acid (R02687, EC 3.1.1.3). Catalysed by triacylglycerol lipase: BCE33L2353, BCE33L4616.
3) 1-Acylglycerol <=> Glycerol. Reaction R01351. No gene is listed for this step.

Glycogen degradation, glycogen => glucose-6P (module M00855, partly present):
1) Starch <=> D-Glucose 1-phosphate. Starch + Orthophosphate <=> Amylose + D-Glucose 1-phosphate (R02111, EC 2.4.1.1). Catalysed by glycogen phosphorylase: glgP (BCE33L4617); pullulanase: pulA (BCE33L2463), amyX (BCE33L4452).
2) D-Glucose 1-phosphate <=> D-Glucose 6-phosphate (R08639, EC 5.4.2.2). Catalysed by phosphoglucomutase: manB (BCE33L4651).

CDP-Abe biosynthesis, Glc-1P => CDP-Abe (module M01030, partly present):
1) D-Glucose 1-phosphate <=> CDP-glucose. CTP + D-Glucose 1-phosphate <=> Diphosphate + CDP-glucose (R00956, EC 2.7.7.33). Catalysed by glucose-1-phosphate cytidylyltransferase: rfbF (BCE33L3069).
2) CDP-glucose <=> CDP-4-dehydro-6-deoxy-D-glucose. CDP-glucose <=> CDP-4-dehydro-6-deoxy-D-glucose + H2O (R02426, EC 4.2.1.45). Catalysed by CDP-glucose 4,6-dehydratase: rfbG (BCE33L3070).
3) CDP-4-dehydro-6-deoxy-D-glucose <=> CDP-4-dehydro-3,6-dideoxy-D-glucose. Reaction R03391 or R03392. No gene is listed for this step.
4) CDP-4-dehydro-3,6-dideoxy-D-glucose <=> CDP-abequose. Reaction R08711. No gene is listed for this step.

GDP-Man biosynthesis, Man => GDP-Man (module M01015, partly present):
1) D-Mannose <=> D-Mannose 6-phosphate. Reaction R01326. No gene is listed for this step.
2) D-Mannose 6-phosphate <=> D-Mannose 1-phosphate (R01818, EC 5.4.2.8). Catalysed by mannose-1-phosphate guanylyltransferase / phosphomannomutase: BCE33L4017.
3) D-Mannose 1-phosphate <=> GDP-mannose. GTP + D-Mannose 1-phosphate <=> Diphosphate + GDP-mannose (R00885, EC 2.7.7.13). Catalysed by mannose-1-phosphate guanylyltransferase / phosphomannomutase: BCE33L4017.

Further reactions:
- Propenoyl-CoA <=> Propanoyl-CoA. Propanoyl-CoA + NADP+ <=> Propenoyl-CoA + NADPH + H+ (R00919, EC 1.3.1.-). Catalysed by acrylyl-CoA reductase (NADPH): BCE33L0681.
- (S)-Methylmalonyl-CoA <=> (R)-Methylmalonyl-CoA. (R)-Methylmalonyl-CoA <=> (S)-Methylmalonyl-CoA (R02765, EC 5.1.99.1). Catalysed by methylmalonyl-CoA/ethylmalonyl-CoA epimerase: BCE33L1730.
- Catechol <=> 2-Hydroxymuconate semialdehyde. Catechol + Oxygen <=> 2-Hydroxymuconate semialdehyde (R00816, EC 1.13.11.2). Catalysed by catechol 2,3-dioxygenase: BCE33L3242, BCE33L4104.
- 2-Hydroxymuconate <=> gamma-Oxalocrotonate (R03966, EC 5.3.2.6). Catalysed by 4-oxalocrotonate tautomerase: BCE33L3103, BCE33L5074.
- Acetaldehyde <=> Acetyl-CoA. Acetaldehyde + CoA + NAD+ <=> Acetyl-CoA + NADH + H+ (R00228, EC 1.2.1.10). Catalysed by acetaldehyde dehydrogenase / alcohol dehydrogenase: BCE33L4115.
- 4-Methylcatechol <=> 2-Hydroxy-5-methyl-cis,cis-muconic semialdehyde. 4-Methylcatechol + Oxygen <=> 2-Hydroxy-5-methyl-cis,cis-muconic semialdehyde (R05295, EC 1.13.11.2). Catalysed by catechol 2,3-dioxygenase: BCE33L3242, BCE33L4104.
- 2-Hydroxy-5-methyl-cis,cis-muconate <=> 2-Oxo-5-methyl-cis-muconate (R05389, EC 5.3.2.6). Catalysed by 4-oxalocrotonate tautomerase: BCE33L3103, BCE33L5074.
- 3-Oxo-OPC8-CoA <=> OPC6-CoA. OPC6-CoA + Acetyl-CoA <=> CoA + 3-Oxo-OPC8-CoA (R07891, EC 2.3.1.16). Catalysed by acetyl-CoA acyltransferase: acaB.
- 3-Oxo-OPC6-CoA <=> OPC4-CoA. OPC4-CoA + Acetyl-CoA <=> CoA + 3-Oxo-OPC6-CoA (R07895, EC 2.3.1.16). Catalysed by acetyl-CoA acyltransferase: acaB.
- 3-Oxo-OPC4-CoA <=> (+)-7-Isojasmonic acid CoA. (+)-7-Isojasmonic acid CoA + Acetyl-CoA <=> CoA + 3-Oxo-OPC4-CoA (R07899, EC 2.3.1.16). Catalysed by acetyl-CoA acyltransferase: acaB.
- Pyruvate <=> Oxaloacetate. ATP + Pyruvate + HCO3- <=> ADP + Orthophosphate + Oxaloacetate (R00344, EC 6.4.1.1). Catalysed by pyruvate carboxylase: pyc (BCE33L3707).
- Acetoacetyl-CoA <=> (R)-3-Hydroxybutanoyl-CoA. (R)-3-Hydroxybutanoyl-CoA + NADP+ <=> Acetoacetyl-CoA + NADPH + H+ (R01977, EC 1.1.1.36). Catalysed by acetoacetyl-CoA reductase: phaB (BCE33L1209).
- (R)-3-Hydroxybutanoyl-CoA <=> Crotonoyl-CoA. (R)-3-Hydroxybutanoyl-CoA <=> Crotonoyl-CoA + H2O (R03027, EC 4.2.1.55). Catalysed by 3-hydroxybutyryl-CoA dehydratase: crt (BCE33L1205), BCE33L1747.
- (2S)-Ethylmalonyl-CoA <=> (2R)-Ethylmalonyl-CoA (R09979, EC 5.1.99.1). Catalysed by methylmalonyl-CoA/ethylmalonyl-CoA epimerase: BCE33L1730.
- 2-Oxoglutarate <=> L-Glutamate. L-Glutamate + NADP+ + H2O <=> 2-Oxoglutarate + Ammonia + NADPH + H+ (R00248, EC 1.4.1.13). Catalysed by glutamate synthase (NADPH) large chain: gltB (BCE33L0437).
- D-Erythrose 4-phosphate + Glycerone phosphate <=> Sedoheptulose 1,7-bisphosphate. Sedoheptulose 1,7-bisphosphate <=> Glycerone phosphate + D-Erythrose 4-phosphate (R01829, EC 4.1.2.13). Catalysed by fructose-bisphosphate aldolase, class II: fba, BCE33L5035.
- 5-Aminopentanoate <=> 5-Oxopentanoate. 5-Aminopentanoate + 2-Oxoglutarate <=> 5-Oxopentanoate + L-Glutamate (R02274, EC 2.6.1.48). Catalysed by 4-aminobutyrate aminotransferase / (S)-3-amino-2-methylpropionate transaminase / 5-aminovalerate transaminase: gabT.
- 5-Oxopentanoate <=> Glutarate. 5-Oxopentanoate + NAD+ + H2O <=> Glutarate + NADH + H+ (R02401, EC 1.2.1.20). Catalysed by succinate-semialdehyde dehydrogenase / glutarate-semialdehyde dehydrogenase: gadD.
- L-Lysine <=> D-Lysine (R00460, EC 5.1.1.10). Catalysed by amino-acid racemase: racD (BCE33L2006), BCE33L4503.
- Hydroxypyruvate <=> D-Glycerate. D-Glycerate + NAD+ <=> Hydroxypyruvate + NADH + H+ (R01388, EC 1.1.1.81). Catalysed by glyoxylate/hydroxypyruvate/2-ketogluconate reductase: BCE33L4635.
- D-Glycerate <=> 2-Phospho-D-glycerate. D-Glycerate + ATP <=> 2-Phospho-D-glycerate + ADP (R08572, EC 2.7.1.165). Catalysed by glycerate 2-kinase: garK (BCE33L0146).
- 2-Phosphoglycolate <=> Glycolate. 2-Phosphoglycolate + H2O <=> Glycolate + Orthophosphate (R01334, EC 3.1.3.18). Catalysed by phosphoglycolate phosphatase: BCE33L0296, gph (BCE33L2003), gph (BCE33L2014).
- Glycolate + Oxygen <=> Glyoxylate + Hydrogen peroxide (R00475, EC 1.1.3.15). Catalysed by glycolate dehydrogenase FAD-linked subunit: glcD (BCE33L1190); glycolate dehydrogenase iron-sulfur subunit: glcF (BCE33L1189).
- Hydroxypyruvate <=> D-Glycerate. D-Glycerate + NADP+ <=> Hydroxypyruvate + NADPH + H+ (R01392, EC 1.1.1.79, 1.1.1.81). Catalysed by glyoxylate/hydroxypyruvate/2-ketogluconate reductase: BCE33L4635.
- Uridine <=> alpha-D-Ribose 1-phosphate. Uridine + Orthophosphate <=> Uracil + alpha-D-Ribose 1-phosphate (R01876, EC 2.4.2.2). Catalysed by pyrimidine-nucleoside phosphorylase: pyn (BCE33L1705), pdp (BCE33L3842).
- D-Ribulose 1-phosphate <=> Glycerone phosphate. D-Ribulose 1-phosphate <=> Glycerone phosphate + Glycolaldehyde (R12696, EC 4.1.2.17). Catalysed by L-fuculose-phosphate aldolase: fucA (BCE33L0320).
- 2-Methoxy-6-all-trans-polyprenyl-1,4-benzoquinol <=> 5-Methoxy-2-methyl-3-(all-trans-polyprenyl)benzene-1,4-diol. S-Adenosyl-L-methionine + 2-Methoxy-6-all-trans-polyprenyl-1,4-benzoquinol <=> S-Adenosyl-L-homocysteine + 5-Methoxy-2-methyl-3-(all-trans-polyprenyl)benzene-1,4-diol (R09737, EC 2.1.1.201). Catalysed by demethylmenaquinone methyltransferase / 2-methoxy-6-polyprenyl-1,4-benzoquinol methylase: menG.
- UDP-glucose <=> UDP-glucuronate. UDP-glucose + H2O + 2 NAD+ <=> UDP-glucuronate + 2 NADH + 2 H+ (R00286, EC 1.1.1.22). Catalysed by UDPglucose 6-dehydrogenase: ugd (BCE33L4894).
- Cob(II)yrinate a,c diamide <=> Adenosyl cobyrinate a,c diamide. 2 ATP + 2 Cob(II)yrinate a,c diamide + [Reduced NADPH---hemoprotein reductase] <=> 2 Triphosphate + 2 Adenosyl cobyrinate a,c diamide + [Oxidized NADPH---hemoprotein reductase] (R12184, EC 2.5.1.17). Catalysed by cob(I)alamin adenosyltransferase: yvqK (BCE33L1360).
- (3S)-3-Hydroxyadipyl-CoA <=> 3-Oxoadipyl-CoA. (3S)-3-Hydroxyadipyl-CoA + NAD+ <=> 3-Oxoadipyl-CoA + NADH + H+ (R06941, EC 1.1.1.157). Catalysed by 3-hydroxybutyryl-CoA dehydrogenase: hbd (BCE33L5043).
- 3-Oxoadipyl-CoA <=> Succinyl-CoA. Succinyl-CoA + Acetyl-CoA <=> CoA + 3-Oxoadipyl-CoA (R00829, EC 2.3.1.16). Catalysed by acetyl-CoA acyltransferase: acaB.
- L-Galactose <=> L-Galactono-1,4-lactone. L-Galactose + NAD+ <=> L-Galactono-1,4-lactone + NADH + H+ (R07675, EC 1.1.1.122). Catalysed by D-threo-aldose 1-dehydrogenase: fdh (BCE33L3116).
- Oxaloacetate <=> L-Aspartate. L-Aspartate + 2-Oxoglutarate <=> Oxaloacetate + L-Glutamate (R00355, EC 2.6.1.1). Catalysed by aspartate aminotransferase: aspB.
- N-Acetyl-L-citrulline <=> L-Citrulline. N-Acetyl-L-citrulline + H2O <=> Acetate + L-Citrulline (R09107, EC 3.5.1.16). Catalysed by acetylornithine deacetylase: argE.
- Anthraniloyl-CoA <=> 2-Methylquinolin-4-ol. Anthraniloyl-CoA + 2 Malonyl-CoA <=> 2-Methylquinolin-4-ol + 3 CO2 + 3 CoA (R12049, EC 2.3.1.-). Catalysed by acyl carrier protein: acpA (BCE33L3609).
- Indoleglycerol phosphate <=> Indole. Indoleglycerol phosphate <=> Indole + D-Glyceraldehyde 3-phosphate (R02340, EC 4.2.1.20). Catalysed by tryptophan synthase alpha chain: trpA; tryptophan synthase beta chain: trpB.
- 2,3,4,5-Tetrahydrodipicolinate <=> LL-2,6-Diaminoheptanedioate. LL-2,6-Diaminoheptanedioate + 2-Oxoglutarate <=> 2,3,4,5-Tetrahydrodipicolinate + L-Glutamate + H2O (R07613, EC 2.6.1.83). Catalysed by LL-diaminopimelate aminotransferase: aspB (BCE33L2627).
- Acetate <=> Acetyl-CoA. ATP + Acetate + CoA <=> AMP + Diphosphate + Acetyl-CoA (R00235, EC 6.2.1.1). Catalysed by acetyl-CoA synthetase: acs (BCE33L2292), acsA (BCE33L4389), acsA (BCE33L4411).
- 5,10-Methylenetetrahydrofolate <=> 5-Methyltetrahydrofolate. 5-Methyltetrahydrofolate + NAD+ <=> 5,10-Methylenetetrahydrofolate + NADH + H+ (R07168, EC 1.5.1.54). Catalysed by methionine synthase / methylenetetrahydrofolate reductase (NADH): metE.
- 2-Oxo-3-hydroxy-4-phosphobutanoate <=> O-Phospho-4-hydroxy-L-threonine. O-Phospho-4-hydroxy-L-threonine + 2-Oxoglutarate <=> 2-Oxo-3-hydroxy-4-phosphobutanoate + L-Glutamate (R05085, EC 2.6.1.52). Catalysed by phosphoserine aminotransferase: serC.
- L-4-Hydroxyphenylglycine + L-Arginine + L-Serine <=> Nocardicin G. 5 ATP + 3 L-4-Hydroxyphenylglycine + L-Arginine + L-Serine + H2O <=> 5 AMP + 5 Diphosphate + Nocardicin G + L-4-Hydroxyphenylglycyl-L-arginine (R10880). Catalysed by MbtH protein: mbtH (BCE33L2132).
- D-Glyceraldehyde 3-phosphate <=> 3-Phospho-D-glycerate. D-Glyceraldehyde 3-phosphate + NADP+ + H2O <=> 3-Phospho-D-glycerate + NADPH + H+ (R01058, EC 1.2.1.9). Catalysed by glyceraldehyde-3-phosphate dehydrogenase (NADP+): gapN (BCE33L0750).
- Thiamin monophosphate <=> Thiamine. Thiamin monophosphate + H2O <=> Thiamine + Orthophosphate (R02135, EC 3.1.3.1, 3.1.3.100). Catalysed by alkaline phosphatase: phoB, BCE33L4093; ribosome biogenesis GTPase / thiamine phosphate phosphatase: yloQ (BCE33L1820), BCE33L3620.
- Thiamine <=> Thiamin diphosphate. ATP + Thiamine <=> AMP + Thiamin diphosphate (R00619, EC 2.7.6.2). Catalysed by thiamine pyrophosphokinase: BCE33L3618.
- 2-trans,6-trans-Farnesal <=> Farnesoic acid. 2-trans,6-trans-Farnesal + NAD+ + H2O <=> Farnesoic acid + NADH + H+ (R08146, EC 1.2.1.3). Catalysed by aldehyde dehydrogenase (NAD+): BCE33L1178, aldA, dhaS.
- Uracil <=> 5,6-Dihydrouracil. 5,6-Dihydrouracil + NAD+ <=> Uracil + NADH + H+ (R00977, EC 1.3.1.1). Catalysed by dihydropyrimidine dehydrogenase (NAD+) subunit PreT: gltB (pE33L466_0262).
- Thymine <=> (R)-5,6-Dihydrothymine. (R)-5,6-Dihydrothymine + NAD+ <=> Thymine + NADH + H+ (R11026, EC 1.3.1.1). Catalysed by dihydropyrimidine dehydrogenase (NAD+) subunit PreT: gltB.
- L-Threonine <=> 2-Oxobutanoate. L-Threonine <=> 2-Oxobutanoate + Ammonia (R00996, EC 4.3.1.19). Catalysed by threonine dehydratase: ilvA (BCE33L1670), tdcB (BCE33L2218).
- 7,8-Dihydroneopterin 3'-triphosphate <=> 6-Pyruvoyltetrahydropterin. 7,8-Dihydroneopterin 3'-triphosphate <=> 6-Pyruvoyltetrahydropterin + Triphosphate (R04286, EC 4.2.3.12). Catalysed by 6-pyruvoyltetrahydropterin/6-carboxytetrahydropterin synthase: ygcM.
- (2S)-3-Sulfolactaldehyde <=> (S)-3-Sulfolactate. (2S)-3-Sulfolactaldehyde + NADP+ + H2O <=> (S)-3-Sulfolactate + NADPH + H+ (R11678, EC 1.2.1.97). Catalysed by 3-sulfolactaldehyde dehydrogenase: gabD (BCE33L2069).
- Ammonia <=> L-Glutamine. ATP + L-Glutamate + Ammonia <=> ADP + Orthophosphate + L-Glutamine (R00253, EC 6.3.1.2). Catalysed by glutamine synthetase: glnA (BCE33L3462).
- (2R)-3-Sulfolactate <=> 3-Sulfopyruvate. (2R)-3-Sulfolactate + NAD+ <=> 3-Sulfopyruvate + NADH + H+ (R07136, EC 1.1.1.37). Catalysed by malate dehydrogenase: mdh.
- L-Arginine <=> L-Ornithine + Urea. L-Arginine + H2O <=> L-Ornithine + Urea (R00551, EC 3.5.3.1). Catalysed by arginase: rocF (BCE33L0147).
- Propanoyl-CoA <=> Propenoyl-CoA. Electron-transferring flavoprotein + Propanoyl-CoA <=> Reduced electron-transferring flavoprotein + Propenoyl-CoA (R04432, EC 1.3.8.1). Catalysed by butyryl-CoA dehydrogenase: BCE33L5041.
- 3-Oxopropanoate <=> Acetyl-CoA. 3-Oxopropanoate + CoA + NAD+ <=> Acetyl-CoA + CO2 + NADH + H+ (R00705, EC 1.2.1.18, 1.2.1.27). Catalysed by malonate-semialdehyde dehydrogenase (acetylating) / methylmalonate-semialdehyde dehydrogenase: mmsA (BCE33L2116), iolA (BCE33L2253), iolA (pE33L466_0301).
- 3-Oxopropanoate <=> Acetyl-CoA. 3-Oxopropanoate + CoA + NADP+ <=> Acetyl-CoA + CO2 + NADPH + H+ (R00706, EC 1.2.1.18). Catalysed by malonate-semialdehyde dehydrogenase (acetylating) / methylmalonate-semialdehyde dehydrogenase: mmsA, iolA.
- O-Phospho-L-homoserine <=> L-Threonine. O-Phospho-L-homoserine + H2O <=> L-Threonine + Orthophosphate (R01466, EC 4.2.3.1). Catalysed by threonine synthase: thrC (BCE33L1783).
- Ascorbate <=> L-Ascorbate 6-phosphate. Protein N(pi)-phospho-L-histidine + Ascorbate <=> Protein histidine + L-Ascorbate 6-phosphate (R07671, EC 2.7.1.194). Catalysed by ascorbate PTS system EIIC component: BCE33L2662.
- Acetoacetate <=> (R)-3-Hydroxybutanoate. (R)-3-Hydroxybutanoate + NAD+ <=> Acetoacetate + NADH + H+ (R01361, EC 1.1.1.30). Catalysed by 3-hydroxybutyrate dehydrogenase: BCE33L3788.
- L-Serine <=> Pyruvate. L-Serine <=> Pyruvate + Ammonia (R00220, EC 4.3.1.17, 4.3.1.19). Catalysed by L-serine dehydratase: sdhA (BCE33L3892), sdhB (BCE33L3893); threonine dehydratase: ilvA, tdcB.
- 3-Aminopropanal <=> beta-Alanine. 3-Aminopropanal + NAD+ + H2O <=> beta-Alanine + NADH + H+ (R00904, EC 1.2.1.3). Catalysed by aldehyde dehydrogenase (NAD+): BCE33L1178, aldA, dhaS.
- 8-Amino-7-(carboxyamino)nonanoate <=> Dethiobiotin. 8-Amino-7-(carboxyamino)nonanoate + ATP <=> Dethiobiotin + ADP + Orthophosphate (R12934, EC 6.3.3.3). Catalysed by dethiobiotin synthetase: bioD.
- Decaprenol phosphate + UDP-N-acetyl-D-glucosamine <=> GlcNAc-pyrophosphoryldecaprenol. UDP-N-acetyl-D-glucosamine + Decaprenol phosphate <=> UMP + GlcNAc-pyrophosphoryldecaprenol (R12075, EC 2.7.8.35). Catalysed by UDP-GlcNAc:undecaprenyl-phosphate/decaprenyl-phosphate GlcNAc-1-phosphate transferase: BCE33L4895.
- 1D-myo-Inositol 3-phosphate <=> myo-Inositol. 1D-myo-Inositol 3-phosphate + H2O <=> myo-Inositol + Orthophosphate (R01187, EC 3.1.3.25). Catalysed by myo-inositol-1(or 4)-monophosphatase: suhB (BCE33L3718).
- 1-Acyl-sn-glycerol 3-phosphate <=> Phosphatidate. Phosphatidate + CoA <=> 1-Acyl-sn-glycerol 3-phosphate + Acyl-CoA (R02241, EC 2.3.1.51). Catalysed by 1-acyl-sn-glycerol-3-phosphate acyltransferase: BCE33L0197, plsC (BCE33L2024).
- [Lipoyl-carrier protein E2]-N6-octanoyl-L-lysine <=> Enzyme N6-(dihydrolipoyl)lysine. [Lipoyl-carrier protein E2]-N6-octanoyl-L-lysine + [Fe-S] cluster scaffold protein carrying a [4Fe-4S]2+ cluster + 2 S-Adenosyl-L-methionine + 2 Reduced [2Fe-2S] ferredoxin + 8 H+ <=> Enzyme N6-(dihydrolipoyl)lysine + [Fe-S] cluster scaffold protein + 2 Hydrogen sulfide + 4 Fe2+ + 2 L-Methionine + 2 5'-Deoxyadenosine + 2 Oxidized [2Fe-2S] ferredoxin (R12423, EC 2.8.1.8). Catalysed by lipoyl synthase: lipA.
- 2,5-Dioxopentanoate <=> 2-Oxoglutarate. 2,5-Dioxopentanoate + NADP+ + H2O <=> 2-Oxoglutarate + NADPH + H+ (R00264, EC 1.2.1.3). Catalysed by aldehyde dehydrogenase (NAD+): BCE33L1178, aldA, dhaS.
- 1,6-Anhydro-N-acetyl-beta-muramate <=> N-Acetylmuramic acid 6-phosphate. ATP + 1,6-Anhydro-N-acetyl-beta-muramate + H2O <=> ADP + N-Acetylmuramic acid 6-phosphate (R12755, EC 2.7.1.170). Catalysed by anhydro-N-acetylmuramic acid kinase: BCE33L2214.
- dTDP-4-amino-4,6-dideoxy-D-glucose <=> dTDP-4-acetamido-4,6-dideoxy-D-glucose. Acetyl-CoA + dTDP-4-amino-4,6-dideoxy-D-glucose <=> CoA + dTDP-4-acetamido-4,6-dideoxy-D-glucose (R10174, EC 2.3.1.209). Catalysed by dTDP-4-amino-4,6-dideoxy-D-glucose acyltransferase: vioB (BCE33L3234).
- Chorismate <=> Prephenate (R01715, EC 5.4.99.5). Catalysed by 3-deoxy-7-phosphoheptulonate synthase / chorismate mutase: aroA.
- Prephenate <=> Phenylpyruvate. Prephenate <=> Phenylpyruvate + H2O + CO2 (R01373, EC 4.2.1.51). Catalysed by prephenate dehydratase: pheA (BCE33L4179).
- Phenylpyruvate <=> L-Phenylalanine. L-Phenylalanine + 2-Oxoglutarate <=> Phenylpyruvate + L-Glutamate (R00694, EC 2.6.1.1, 2.6.1.9). Catalysed by aspartate aminotransferase: aspB; histidinol-phosphate aminotransferase: hisC.
- Prephenate <=> 3-(4-Hydroxyphenyl)pyruvate. Prephenate + NAD+ <=> 3-(4-Hydroxyphenyl)pyruvate + CO2 + NADH + H+ (R01728, EC 1.3.1.12). Catalysed by prephenate dehydrogenase: tyrA (BCE33L2674).
- alpha-D-Glucose 6-phosphate <=> D-Glucose 1-phosphate. D-Glucose 1-phosphate <=> alpha-D-Glucose 6-phosphate (R00959, EC 5.4.2.2). Catalysed by phosphoglucomutase: manB.
- Fe-coproporphyrin III <=> Heme. Fe-coproporphyrin III + 2 S-Adenosyl-L-methionine <=> Heme + 2 CO2 + 2 5'-Deoxyadenosine + 2 L-Methionine (R12002, EC 1.3.98.6). Catalysed by AdoMet-dependent heme synthase: BCE33L1687.
- L-Ornithine <=> D-Ornithine (R00672, EC 5.1.1.10). Catalysed by amino-acid racemase: racD, BCE33L4503.
- L-Arogenate <=> L-Phenylalanine. L-Arogenate <=> L-Phenylalanine + H2O + CO2 (R00691, EC 4.2.1.51). Catalysed by prephenate dehydratase: pheA.
- L-Glutamate 5-semialdehyde <=> L-Glutamate. L-Glutamate 5-semialdehyde + NADP+ + H2O <=> L-Glutamate + NADPH + H+ (R13148, EC 1.2.1.88). Catalysed by 1-pyrroline-5-carboxylate dehydrogenase: rocA (BCE33L0282).
- Nitrate <=> Nitrite. Nitrate + Hydroquinone <=> Nitrite + Quinone + H2O (R09497, EC 1.7.5.1). Catalysed by nitrate reductase / nitrite oxidoreductase, alpha subunit: narG; nitrate reductase / nitrite oxidoreductase, beta subunit: narH; nitrate reductase gamma subunit: narI.
- Hexadecanoic acid <=> Palmitoyl-CoA. ATP + Hexadecanoic acid + CoA <=> AMP + Palmitoyl-CoA + Diphosphate (R01280, EC 6.2.1.3). Catalysed by long-chain-fatty-acid---CoA ligase: fadD (BCE33L1006), lcfA (BCE33L4273).
- Ubiquinone + NADH + H+ => Ubiquinol + NAD+. Ubiquinone + NADH + H+ + 4 H+ <=> Ubiquinol + NAD+ + 4 H+ (R11945, EC 7.1.1.2). Catalysed by NADH-quinone oxidoreductase subunit A: nuoA (BCE33L5000); NADH-quinone oxidoreductase subunit B: nuoB (BCE33L4999); NADH-quinone oxidoreductase subunit C: nuoC (BCE33L4998); NADH-quinone oxidoreductase subunit D: (NADH-quinone, nuoD (BCE33L4997); NADH-quinone oxidoreductase subunit H: nuoH (BCE33L4996); NADH-quinone oxidoreductase subunit I: nuoI (BCE33L4995); NADH-quinone oxidoreductase subunit J: nuoJ (BCE33L4994); NADH-quinone oxidoreductase subunit K: nuoK (BCE33L4993); NADH-quinone oxidoreductase subunit L: nuoL (BCE33L4992); NADH-quinone oxidoreductase subunit M: nuoM (BCE33L4991); NADH-quinone oxidoreductase subunit N: nuoN (BCE33L4990).
- D-Ribose 5-phosphate <=> 5-Phospho-alpha-D-ribose 1-diphosphate. ATP + D-Ribose 5-phosphate <=> AMP + 5-Phospho-alpha-D-ribose 1-diphosphate (R01049, EC 2.7.6.1). Catalysed by ribose-phosphate pyrophosphokinase: prs (BCE33L0045).
- D-Ribose 5-phosphate + D-Glyceraldehyde 3-phosphate + L-Glutamine <=> Pyridoxal phosphate. D-Ribose 5-phosphate + D-Glyceraldehyde 3-phosphate + L-Glutamine <=> Pyridoxal phosphate + L-Glutamate + 3 H2O + Orthophosphate (R10089, EC 4.3.3.6). Catalysed by pyridoxal 5'-phosphate synthase pdxS subunit: pdx1 (BCE33L0011); pyridoxal 5'-phosphate synthase pdxT subunit: guaA (BCE33L0012).
- 2-Oxoadipate <=> Glutaryl-CoA. 2-Oxoadipate + CoA + NAD+ <=> Glutaryl-CoA + CO2 + NADH + H+ (R01933, EC 1.2.1.-). Catalysed by dihydrolipoyl dehydrogenase: acoL, pdhD, bfmbC; 2-oxoglutarate dehydrogenase E2 component (dihydrolipoamide succinyltransferase): odhB.
- Malonyl-[acyl-carrier protein] + Hexadecanoyl-[acp] <=> 3-Oxostearoyl-[acp]. Hexadecanoyl-[acp] + Malonyl-[acyl-carrier protein] <=> 3-Oxostearoyl-[acp] + Acyl-carrier protein + CO2 (R07762, EC 2.3.1.179). Catalysed by 3-oxoacyl-[acyl-carrier-protein] synthase II: fabF.
- 3-Oxostearoyl-[acp] <=> (3R)-3-Hydroxyoctadecanoyl-[acyl-carrier protein]. 3-Oxostearoyl-[acp] + NADPH + H+ <=> (3R)-3-Hydroxyoctadecanoyl-[acyl-carrier protein] + NADP+ (R07763, EC 1.1.1.100). Catalysed by 3-oxoacyl-[acyl-carrier protein] reductase: BCE33L1664, BCE33L2906, BCE33L3032, BCE33L3264, fabG.
- (3R)-3-Hydroxyoctadecanoyl-[acyl-carrier protein] <=> (2E)-Octadecenoyl-[acp]. (3R)-3-Hydroxyoctadecanoyl-[acyl-carrier protein] <=> (2E)-Octadecenoyl-[acp] + H2O (R07764, EC 2.3.1.-, 4.2.1.-). Catalysed by 3-hydroxyacyl-[acyl-carrier-protein] dehydratase: fabZ.
- (2E)-Octadecenoyl-[acp] <=> Octadecanoyl-[acyl-carrier protein]. (2E)-Octadecenoyl-[acp] + NADH + H+ <=> Octadecanoyl-[acyl-carrier protein] + NAD+ (R07765, EC 1.3.1.9). Catalysed by enoyl-[acyl-carrier protein] reductase I: fabI.
- Octanoic acid <=> [Lipoyl-carrier protein E2]-N6-octanoyl-L-lysine. ATP + Octanoic acid + Lipoyl-carrier protein E2 <=> [Lipoyl-carrier protein E2]-N6-octanoyl-L-lysine + AMP + Diphosphate (R12429, EC 6.3.1.20). Catalysed by lipoate---protein ligase: lplA (BCE33L1004).
- Retinol <=> Retinal. Retinol + NAD+ <=> Retinal + NADH + H+ (R02124, EC 1.1.1.1). Catalysed by alcohol dehydrogenase: gbsB (BCE33L2005), adhB (BCE33L2331), BCE33L3221; S-(hydroxymethyl)glutathione dehydrogenase / alcohol dehydrogenase: adhB (BCE33L2838); alcohol dehydrogenase, propanol-preferring: adhB (BCE33L2048).
- CoA <=> Acyl-carrier protein. CoA + Apo-[acyl-carrier protein] <=> Adenosine 3',5'-bisphosphate + Acyl-carrier protein (R01625, EC 2.7.8.7, 2.7.8.-). Catalysed by holo-[acyl-carrier protein] synthase: acpS (BCE33L0224); 4'-phosphopantetheinyl transferase: ffp (BCE33L1719), sfp (BCE33L2134).
- Hexadecanoyl-[acp] <=> Hexadecenoyl-[acyl-carrier protein]. Hexadecanoyl-[acp] + 2 Reduced ferredoxin + Oxygen + 2 H+ <=> Hexadecenoyl-[acyl-carrier protein] + 2 Oxidized ferredoxin + 2 H2O (R08161, EC 1.14.19.2). Catalysed by acyl-[acyl-carrier protein] desaturase: staD (BCE33L2881).
- Butanoyl-CoA <=> Acetoacetyl-CoA. Butanoyl-CoA + Acetoacetate <=> Butanoic acid + Acetoacetyl-CoA (R01365, EC 2.8.3.9). Catalysed by acetate CoA/acetoacetate CoA-transferase alpha subunit: atoD (BCE33L2074); acetate CoA/acetoacetate CoA-transferase beta subunit: atoA (BCE33L2075).
- Acetoacetyl-CoA <=> Acetoacetate. Acetoacetyl-CoA + Acetate <=> Acetoacetate + Acetyl-CoA (R01359, EC 2.8.3.8). Catalysed by acetate CoA/acetoacetate CoA-transferase alpha subunit: atoD; acetate CoA/acetoacetate CoA-transferase beta subunit: atoA.
- Acetoacetyl-CoA <=> (S)-3-Hydroxybutanoyl-CoA. (S)-3-Hydroxybutanoyl-CoA + NADP+ <=> Acetoacetyl-CoA + NADPH + H+ (R01976, EC 1.1.1.157). Catalysed by 3-hydroxybutyryl-CoA dehydrogenase: hbd.
- (R)-3-Hydroxybutanoyl-CoA <=> Poly-beta-hydroxybutyrate. n (R)-3-Hydroxybutanoyl-CoA <=> Poly-beta-hydroxybutyrate + n CoA (R04254, EC 2.3.1.304). Catalysed by poly[(R)-3-hydroxyalkanoate] polymerase subunit PhaC: phaC (BCE33L1210).
- 3-Oxopropanoate <=> beta-Alanine. beta-Alanine + 2-Oxoglutarate <=> 3-Oxopropanoate + L-Glutamate (R00908, EC 2.6.1.19). Catalysed by 4-aminobutyrate aminotransferase / (S)-3-amino-2-methylpropionate transaminase / 5-aminovalerate transaminase: gabT.
- Propanoyl-CoA <=> Propanoyl phosphate. Propanoyl-CoA + Orthophosphate <=> Propanoyl phosphate + CoA (R00921, EC 2.3.1.8). Catalysed by phosphate acetyltransferase: pta.
- Propanoyl-CoA <=> 2-Methylacetoacetyl-CoA. Propanoyl-CoA + Acetyl-CoA <=> CoA + 2-Methylacetoacetyl-CoA (R00927, EC 2.3.1.16). Catalysed by acetyl-CoA acyltransferase: acaB.
- Propanoyl-CoA <=> Enzyme N6-(S-propyldihydrolipoyl)lysine. Propanoyl-CoA + Enzyme N6-(dihydrolipoyl)lysine <=> CoA + Enzyme N6-(S-propyldihydrolipoyl)lysine (R10998, EC 2.3.1.168). Catalysed by 2-oxoisovalerate dehydrogenase E2 component (dihydrolipoyl transacylase): BCE33L3912.
- Fumarate <=> L-Aspartate. L-Aspartate <=> Fumarate + Ammonia (R00490, EC 4.3.1.1). Catalysed by aspartate ammonia-lyase: aspA (BCE33L0520), aspA (BCE33L1614), aspA (BCE33L2845).
- L-Glutamate <=> L-Glutamine. L-Glutamine + H2O <=> L-Glutamate + Ammonia (R00256, EC 3.5.1.2, 6.3.5.5). Catalysed by glutaminase: glsA (BCE33L0410), BCE33L2857; carbamoyl-phosphate synthase large subunit: carB; carbamoyl-phosphate synthase small subunit: carA; phosphoribosylformylglycinamidine synthase subunit PurQ / glutaminase: purQ.
- 2-Oxoglutaramate <=> 2-Oxoglutarate. 2-Oxoglutaramate + H2O <=> 2-Oxoglutarate + Ammonia (R00269, EC 3.5.1.3). Catalysed by omega-amidase: BCE33L3792.
- L-Glutamate <=> D-Glutamate (R00260, EC 5.1.1.3). Catalysed by glutamate racemase: murI (BCE33L4236).
- 2-Oxoglutarate <=> L-Glutamate. 2 L-Glutamate + NADP+ <=> L-Glutamine + 2-Oxoglutarate + NADPH + H+ (R00114, EC 1.4.1.13). Catalysed by glutamate synthase (NADPH) large chain: gltB.
- L-Glutamate <=> (S)-1-Pyrroline-5-carboxylate. (S)-1-Pyrroline-5-carboxylate + NAD+ + 2 H2O <=> L-Glutamate + NADH + H+ (R00707, EC 1.2.1.88). Catalysed by 1-pyrroline-5-carboxylate dehydrogenase: rocA.
- 2-Oxoglutarate <=> L-Glutamate. L-Glutamate + NAD+ + H2O <=> 2-Oxoglutarate + Ammonia + NADH + H+ (R00243, EC 1.4.1.2). Catalysed by glutamate dehydrogenase: gdhA (BCE33L1372).
- Glyoxylate <=> Glycolate. Glycolate + NADP+ <=> Glyoxylate + NADPH + H+ (R00465, EC 1.1.1.79). Catalysed by glyoxylate/hydroxypyruvate/2-ketogluconate reductase: BCE33L4635.
- (4R)-4-Hydroxy-2-oxoglutarate <=> L-erythro-4-Hydroxyglutamate. L-erythro-4-Hydroxyglutamate + 2-Oxoglutarate <=> (4R)-4-Hydroxy-2-oxoglutarate + L-Glutamate (R05052, EC 2.6.1.1). Catalysed by aspartate aminotransferase: aspB.
- L-erythro-4-Hydroxyglutamate <=> L-1-Pyrroline-3-hydroxy-5-carboxylate. L-1-Pyrroline-3-hydroxy-5-carboxylate + NAD+ + 2 H2O <=> L-erythro-4-Hydroxyglutamate + NADH + H+ (R04444, EC 1.2.1.88). Catalysed by 1-pyrroline-5-carboxylate dehydrogenase: rocA.
- L-erythro-4-Hydroxyglutamate <=> L-1-Pyrroline-3-hydroxy-5-carboxylate. L-1-Pyrroline-3-hydroxy-5-carboxylate + NADP+ + 2 H2O <=> L-erythro-4-Hydroxyglutamate + NADPH + H+ (R04445, EC 1.2.1.88). Catalysed by 1-pyrroline-5-carboxylate dehydrogenase: rocA.
- L-erythro-4-Hydroxyglutamate <=> L-4-Hydroxyglutamate semialdehyde. L-erythro-4-Hydroxyglutamate + NADH + H+ <=> L-4-Hydroxyglutamate semialdehyde + NAD+ + H2O (R05051, EC 1.2.1.88). Catalysed by 1-pyrroline-5-carboxylate dehydrogenase: rocA.
- (4R)-4-Hydroxy-2-oxoglutarate <=> L-erythro-4-Hydroxyglutamate. D-Aspartate + (4R)-4-Hydroxy-2-oxoglutarate <=> Oxaloacetate + L-erythro-4-Hydroxyglutamate (R05053, EC 2.6.1.21). Catalysed by D-alanine transaminase: daaA (BCE33L2037), dat (BCE33L4929).
- Glyoxylate <=> Glycolate. Glycolate + Acceptor <=> Glyoxylate + Reduced acceptor (R00476, EC 1.1.99.14). Catalysed by glycolate dehydrogenase FAD-linked subunit: glcD; glycolate dehydrogenase iron-sulfur subunit: glcF.
- Pyridoxine <=> Pyridoxine phosphate. ATP + Pyridoxine <=> ADP + Pyridoxine phosphate (R01909, EC 2.7.1.35). Catalysed by pyridoxine kinase: thiD (BCE33L5110).
- Glycine <=> L-2-Amino-3-oxobutanoic acid. Acetyl-CoA + Glycine <=> CoA + L-2-Amino-3-oxobutanoic acid (R00371, EC 2.3.1.29). Catalysed by glycine C-acetyltransferase: bioF (BCE33L0530).
- Ammonia <=> Hydroxylamine. Ammonia + NAD+ + H2O <=> Hydroxylamine + NADH + H+ (R00143, EC 1.7.99.1). Catalysed by hydroxylamine reductase: hcp (BCE33L3153).
- L-Aspartate <=> D-Aspartate (R00491, EC 5.1.1.13). Catalysed by aspartate racemase: asp (BCE33L2383).
- Acetate <=> Acetyl adenylate. ATP + Acetate <=> Diphosphate + Acetyl adenylate (R00316, EC 6.2.1.1). Catalysed by acetyl-CoA synthetase: acs, acsA.
- Acetyl adenylate <=> Acetyl-CoA. Acetyl adenylate + CoA <=> AMP + Acetyl-CoA (R00236, EC 6.2.1.1). Catalysed by acetyl-CoA synthetase: acs, acsA.
- Acetaldehyde <=> Acetate. Acetaldehyde + NAD+ + H2O <=> Acetate + NADH + H+ (R00710, EC 1.2.1.3). Catalysed by aldehyde dehydrogenase (NAD+): BCE33L1178, aldA, dhaS.
- Acetaldehyde <=> Phosphonoacetaldehyde. Phosphonoacetaldehyde + H2O <=> Acetaldehyde + Orthophosphate (R00747, EC 3.11.1.1). Catalysed by phosphonoacetaldehyde hydrolase: phnX (BCE33L1217).
- Pyruvate <=> (R)-Lactate. (R)-Lactate + 2 Ferricytochrome c <=> Pyruvate + 2 Ferrocytochrome c + 2 H+ (R00197, EC 1.1.2.4). Catalysed by D-lactate dehydrogenase (cytochrome): glcD (BCE33L3230).
